Glycine, serine, alanine, and threonine metabolism in Helicobacter pylori Hp P 1
Subsystem of AGORA2 Helicobacter pylori Hp P 1, a genome-scale metabolic model of Helicobacter pylori Hp P 1, version 2.01. It holds 15 reactions and 18 genes.
Reactions are grouped by the subsystem they have in other AGORA2 strains.

reaction | equation | compartment | EC | gene rule | PMID
ALSPT: O3-acetyl-L-serine:pyrazole 1-(2-amino-2-carboxyethyl)transferase | O-Acetyl-L-serine + Pyrazole <=> Acetate + beta-Pyrazol-1-ylalanine + H+ | cytoplasm | - | WP_000858349.1 | -
AOBUTDs: L-2-amino-3-oxobutanoate decarboxylation (spontaneous) | L-2-amino-3-oxobutanoic acid + H+ => ammonioacetone + CO2 | cytoplasm | 1.1.1.381 | AYS54_RS04175 or WP_000690604.1 | -
ASPKi: aspartate kinase, irreversible | L-aspartate + ATP => 4-Phospho-L-aspartate + ADP | cytoplasm | - | 992072.3.1473.peg | -
ASAD: aspartate-semialdehyde dehydrogenase | L-Aspartate 4-semialdehyde + NADP+ + phosphate <=> 4-Phospho-L-aspartate + H+ + NADPH | cytoplasm | 1.2.1.11 | 992072.3.1437_2.peg | -
CHOLD: choline dehydrogenase | Choline + NAD+ => betaine aldehyde + H+ + NADH | cytoplasm | 1.1.1.-, 1.1.1.1 | WP_033589455.1 or AYS54_RS06455 or AYS54_RS07895 | -
HSDx: homoserine dehydrogenase (NADH) | L-homoserine + NAD+ <=> L-Aspartate 4-semialdehyde + H+ + NADH | cytoplasm | 1.1.1.3 | 992072.3.1051.peg | -
HSDy: homoserine dehydrogenase (NADPH) | L-homoserine + NADP+ <=> L-Aspartate 4-semialdehyde + H+ + NADPH | cytoplasm | 1.1.1.3 | 992072.3.1051.peg | -
HSK: homoserine kinase | ATP + L-homoserine => ADP + H+ + O-phosphonato-L-homoserine(2-) | cytoplasm | 2.7.1.39 | 992072.3.629_6.peg | -
THRS: Threonine Synthase | H2O + O-phosphonato-L-homoserine(2-) => phosphate + L-threonine | cytoplasm | 4.2.3.1 | 992072.3.304.peg | -
OCSERAL: O-carbamoyl-L-serine ammonia-lyase (decarboxylating; pyruvate-forming) | H2O + H+ + O-Carbamoyl-L-serine <=> CO2 + 2 Ammonium + Pyruvate | cytoplasm | - | WP_000146070.1 | -
PGCDr: 3-Phospho-D-glycerateNAD+ 2-oxidoreductase | 3-Phospho-D-glycerate + NAD+ <=> 3-phosphonatooxypyruvate(3-) + H+ + NADH | cytoplasm | 1.1.1.95 | 992072.3.1294.peg or 992072.3.302.peg | -
PSERT: Phosphoserine Transaminase | 3-phosphonatooxypyruvate(3-) + L-glutamate => 2-Oxoglutarate + O-Phospho-L-serine | cytoplasm | 2.6.1.52 | 992072.3.957_2.peg | -
PSP_L: Phosphoserine Phosphatase (L-Serine) | H2O + O-Phospho-L-serine => phosphate + L-serine | cytoplasm | 3.1.3.3 | 992072.3.876_4.peg | -
CYSTS2: L-Serine hydro-lyase (adding homocysteine) | Hydrogen sulfide + L-serine => L-cysteine + H2O | cytoplasm | - | AYS54_RS01520 | -
GHMT2r: Glycine Hydroxymethyltransferase, Reversible | L-serine + 5,6,7,8-Tetrahydrofolate <=> Glycine + H2O + 5,10-Methylenetetrahydrofolate | cytoplasm | 2.1.2.1 | 992072.3.391.peg | -